Model Exported from COBRA Toolbox (emilpaulitz/PCM): Nucleotide metabolism
Organism: Arabidopsis thaliana
45 reactions and 45 genes.

reaction | equation | compartment | EC | gene rule | PMID
R01083: N6-(1,2-dicarboxyethyl)AMP AMP-lyase (fumarate-forming) | adenylo-succinate → Adenosine 5-monophosphate + Fumarate | chloroplast | 4.3.2.2 | - | -
R00127: ATP:AMP phosphotransferase | Adenosine 5-triphosphate + Adenosine 5-monophosphate ⇌ 2 Adenosine 5-diphosphate | chloroplast | 2.7.4.3 | HHK36_009209 | -
R00722: ATP:IDP phosphotransferase | Adenosine 5-triphosphate + H+, proton + IDP ⇌ Adenosine 5-diphosphate + ITP | chloroplast | 2.7.4.6 | HHK36_007521 or HHK36_015720 or HHK36_015745 | -
R00158: ATP:UMP phosphotransferase | Adenosine 5-triphosphate + Uridine 5-phosphate ⇌ Adenosine 5-diphosphate + Uridine diphosphate | chloroplast | 2.7.4.14, 2.7.4.22 | AT3G18680 [At3g18680] | -
R02093: ATP:dTDP phosphotransferase | Adenosine 5-triphosphate + H+, proton + dTDP ⇌ Adenosine 5-diphosphate + dTTP | chloroplast | 2.7.4.6 | NDPK3 [At4g11010] or NDPK2 [At5g63310] or AT4G23900 [At4g23900] | -
R02326: ATP:dCDP phosphotransferase | Adenosine 5-triphosphate + H+, proton + dCDP ⇌ Adenosine 5-diphosphate + dCTP | chloroplast | 2.7.4.6 | NDPK3 [At4g11010] or NDPK2 [At5g63310] or AT4G23900 [At4g23900] | -
R02331: ATP:dUDP phosphotransferase | Adenosine 5-triphosphate + dUDP ⇌ Adenosine 5-diphosphate + dUTP | chloroplast | 2.7.4.6 | NDPK3 [At4g11010] or NDPK2 [At5g63310] or AT4G23900 [At4g23900] | -
R00332: ATP:GMP phosphotransferase | Adenosine 5-triphosphate + GMP ⇌ Adenosine 5-diphosphate + Guanosine diphosphate + 2 H+, proton | chloroplast | 2.7.4.8 | AT3G06200 [At3g06200] | -
R00512: ATP:CMP phosphotransferase | Adenosine 5-triphosphate + Cytidine 5-monophosphate ⇌ Adenosine 5-diphosphate + CDP | chloroplast | 2.7.4.14, 2.7.4.25 | A0A699GDF5 | -
R02017: 2'-deoxyadenosine 5'-diphosphate:oxidized-thioredoxin 2'-oxidoreductase | Adenosine 5-diphosphate + Thioredoxin → H2O, water + dADP + Thioredoxin disulfide | chloroplast | 1.17.4.1 | - | -
R00087: ATP pyrophosphohydrolase | H2O, water + Adenosine 5-triphosphate → Diphosphate, Pyrophosphate + Adenosine 5-monophosphate + H+, proton | chloroplast | 3.1.4.1, 3.6.1.8, 3.6.1.9 | - | -
R00190: AMP:diphosphate phospho-D-ribosyltransferase | Diphosphate, Pyrophosphate + Adenosine 5-monophosphate ⇌ 5-Phosphoribosyl 1-pyrophosphate + Adenine | chloroplast | 2.4.2.7 | APT1 [At1g27450] | -
R00966: UMP:diphosphate phospho-alpha-D-ribosyltransferase | Diphosphate, Pyrophosphate + Uridine 5-phosphate ⇌ Uracil + 5-Phosphoribosyl 1-pyrophosphate | chloroplast | 2.4.2.9 | UPP [At3g53900] | -
R00183: adenosine 5'-monophosphate phosphohydrolase | H2O, water + Adenosine 5-monophosphate → Orthophosphate + Adenosine | chloroplast | 3.1.3.5 | GRMZM2G044819_T01.CDS or GRMZM2G044819_T02.CDS or GRMZM2G044819_T03.CDS | -
R00185: ATP:adenosine 5'-phosphotransferase | Adenosine 5-triphosphate + Adenosine → Adenosine 5-diphosphate + Adenosine 5-monophosphate + H+, proton | chloroplast | 2.7.1.20 | GRMZM2G144245_T01.CDS or GRMZM2G051842_T01.CDS or GRMZM2G171400_T01.CDS or GRMZM2G473104_T01.CDS or GRMZM2G072091_T01.CDS or GRMZM2G121128_T01.CDS or GRMZM2G051842_T02.CDS | -
R00181: AMP aminohydrolase | H2O, water + Adenosine 5-monophosphate + H+, proton → Ammonia + Inosine 5-Monophosphate | chloroplast | 3.5.4.17, 3.5.4.6 | Potri.006G102000 or Potri.016G119300 or Potri.010G034800 | -
R01130: IMP:NAD+ oxidoreductase | H2O, water + NAD+ + H+, proton + Inosine 5-Monophosphate ⇌ NADH + Xanthosine 5'-phosphate | chloroplast | 1.1.1.205 | GRMZM2G035042_T01.CDS | -
R01231: xanthosine-5'-phosphate:L-glutamine amido-ligase (AMP-forming) | H2O, water + Adenosine 5-triphosphate + Glutamine + Xanthosine 5'-phosphate → Diphosphate, Pyrophosphate + Adenosine 5-monophosphate + Glutamate + 2 H+, proton + GMP | chloroplast | 6.3.5.2 | GRMZM2G029573_T02.CDS or GRMZM2G029573_T03.CDS or GRMZM2G029573_T04.CDS or GRMZM2G147450_T03.CDS or GRMZM2G147450_T01.CDS or GRMZM2G147450_T02.CDS or GRMZM2G029573_T01.CDS | -
R01857: ATP:dGDP phosphotransferase | Adenosine 5-triphosphate + H+, proton + dGDP → Adenosine 5-diphosphate + dGTP | chloroplast | 2.7.4.6 | NDPK3 [At4g11010] or NDPK2 [At5g63310] or AT4G23900 [At4g23900] | -
R02094: ATP:dTMP phosphotransferase | Adenosine 5-triphosphate + H+, proton + dTMP → Adenosine 5-diphosphate + dTDP | chloroplast | 2.7.4.12, 2.7.4.9 | - | -
R02099: ATP:deoxyuridine 5'-phosphotransferase | Adenosine 5-triphosphate + H+, proton + Deoxyuridine → Adenosine 5-diphosphate + dUMP | chloroplast | 2.7.1.145, 2.7.1.21 | - | -
R06613: 5,10-methylenetetrahydrofolate,NADPH:dUMP C-methyltransferase | NADPH + H+, proton + 5,10-Methylenetetrahydrofolate + dUMP → NADP+ + 5,6,7,8-Tetrahydrofolate + dTMP | chloroplast | 2.1.1.148 | GRMZM2G003109_T01.CDS or GRMZM2G161337_T02.CDS or GRMZM2G161337_T01.CDS or GRMZM2G161337_T03.CDS or AC206201.3_FGT004.CDS | -
R02019: 2'-deoxyguanosine 5'-diphosphate:oxidized-thioredoxin 2'-oxidoreductase | Guanosine diphosphate + 3 H+, proton + Thioredoxin → H2O, water + dGDP + Thioredoxin disulfide | chloroplast | 1.17.4.1 | - | -
R00335: GTP phosphohydrolase | H2O, water + Guanosine triphosphate → Orthophosphate + Guanosine diphosphate + H+, proton | chloroplast | 3.6.1.5, 3.6.5.1, 3.6.5.2, 3.6.5.3 | OtCpg00250 | -
R02024: 2'-deoxycytidine diphosphate:oxidized-thioredoxin 2'-oxidoreductase | 3 H+, proton + CDP + Thioredoxin → H2O, water + dCDP + Thioredoxin disulfide | chloroplast | 1.17.4.1 | - | -
R00511: cytidine-5'-monophosphate phosphohydrolase | H2O, water + Cytidine 5-monophosphate → Orthophosphate + Cytidine | chloroplast | 3.1.3.5, 3.1.3.91 | GRMZM2G044819_T01.CDS or GRMZM2G044819_T02.CDS or GRMZM2G044819_T03.CDS | -
R00513: ATP:cytidine 5'-phosphotransferase | Adenosine 5-triphosphate + Cytidine → Adenosine 5-diphosphate + Cytidine 5-monophosphate + H+, proton | chloroplast | 2.7.1.213, 2.7.1.48 | UKL2 [At3g27190] or UK/UPRT1 [At5g40870] | -
R02100: dUTP nucleotidohydrolase | H2O, water + H+, proton + dUTP → Diphosphate, Pyrophosphate + dUMP | chloroplast | 3.6.1.23 | unknown gene | -
R01878: cytidine aminohydrolase | H2O, water + H+, proton + Cytidine → Ammonia + Uridine | chloroplast | 3.5.4.5 | Potri.006G150600 or Potri.018G066400 | -
R00964: ATP:uridine 5'-phosphotransferase | Adenosine 5-triphosphate + Uridine → Adenosine 5-diphosphate + H+, proton + Uridine 5-phosphate | chloroplast | 2.7.1.213, 2.7.1.48 | UKL2 [At3g27190] or UK/UPRT1 [At5g40870] | -
R11635: UTP:formate 2'-oxidoreductase | Formate + Uridine triphosphate + H+, proton → H2O, water + CO2, carbon dioxide + dUTP | chloroplast | 1.1.98.6 | - | -
R00963: uridine 5'-monophosphate phosphohydrolase | H2O, water + Uridine 5-phosphate → Orthophosphate + Uridine | chloroplast | 3.1.3.5 | GRMZM2G044819_T01.CDS or GRMZM2G044819_T02.CDS or GRMZM2G044819_T03.CDS | -
R00968: GTP:uridine 5'-phosphotransferase | Guanosine triphosphate + Uridine → Guanosine diphosphate + H+, proton + Uridine 5-phosphate | chloroplast | 2.7.1.48 | UKL2 [At3g27190] or UK/UPRT1 [At5g40870] | -
R01228: ATP:guanosine 5'-phosphotransferase | Adenosine 5-triphosphate + H+, proton + Guanosine → Adenosine 5-diphosphate + GMP | chloroplast | 2.7.1.73 | - | -
R01227: guanosine 5'-monophosphate phosphohydrolase | H2O, water + GMP → Orthophosphate + 2 H+, proton + Guanosine | chloroplast | 3.1.3.5 | GRMZM2G044819_T01.CDS or GRMZM2G044819_T02.CDS or GRMZM2G044819_T03.CDS | -
R02485: deoxycytidine aminohydrolase | H2O, water + H+, proton + Deoxycytidine → Ammonia + Deoxyuridine | chloroplast | 3.5.4.5 | Potri.006G150600 or Potri.018G066400 | -
R01663: dCMP aminohydrolase | H2O, water + H+, proton + dCMP → Ammonia + dUMP | chloroplast | 3.5.4.12 | Potri.012G097800 or Potri.015G096400 | -
R00330: ATP:GDP phosphotransferase | Adenosine 5-triphosphate + Guanosine diphosphate → Adenosine 5-diphosphate + Guanosine triphosphate | chloroplast | 2.7.4.6 | HHK36_007521 or HHK36_015720 or HHK36_015745 | -
R00517: GTP:cytidine 5'-phosphotransferase | Guanosine triphosphate + Cytidine → Guanosine diphosphate + Cytidine 5-monophosphate + H+, proton | chloroplast | 2.7.1.48 | UKL2 [At3g27190] or UK/UPRT1 [At5g40870] | -
R02325: dCTP aminohydrolase | H2O, water + dCTP → Ammonia + 3 H+, proton + dUTP | chloroplast | 3.5.4.13 | - | -
R01230: xanthosine-5'-phosphate:ammonia ligase (AMP-forming) | Adenosine 5-triphosphate + Ammonia + Xanthosine 5'-phosphate → Diphosphate, Pyrophosphate + Adenosine 5-monophosphate + 2 H+, proton + GMP | chloroplast | 6.3.5.2 | - | -
R01137: ATP:dADP phosphotransferase | Adenosine 5-triphosphate + dADP → Adenosine 5-diphosphate + dATP | chloroplast | 2.7.4.6 | HHK36_007521 or HHK36_015720 or HHK36_015745 | -
R00570: ATP:CDP phosphotransferase | Adenosine 5-triphosphate + CDP → Adenosine 5-diphosphate + Cytidine triphosphate | chloroplast | 2.7.4.6 | HHK36_007521 or HHK36_015720 or HHK36_015745 | -
R00156: ATP:UDP phosphotransferase | Adenosine 5-triphosphate + Uridine diphosphate → Adenosine 5-diphosphate + Uridine triphosphate | chloroplast | 2.7.4.6 | HHK36_007521 or HHK36_015720 or HHK36_015745 | -
R02018: 2'-deoxyuridine 5'-diphosphate:oxidized-thioredoxin 2'-oxidoreductase | Uridine diphosphate + Thioredoxin → H2O, water + dUDP + Thioredoxin disulfide | chloroplast | 1.17.4.1 | - | -

Genes: HHK36_009209, HHK36_007521, HHK36_015720, HHK36_015745, AT3G18680, APT1, OtCpg00250, UKL2, UK/UPRT1, NDPK3, NDPK2, AT4G23900, AT3G06200, A0A699GDF5, UPP, GRMZM2G044819_T01.CDS, GRMZM2G044819_T02.CDS, GRMZM2G044819_T03.CDS, GRMZM2G144245_T01.CDS, GRMZM2G051842_T01.CDS, GRMZM2G171400_T01.CDS, GRMZM2G473104_T01.CDS, GRMZM2G072091_T01.CDS, GRMZM2G121128_T01.CDS, GRMZM2G051842_T02.CDS, GRMZM2G035042_T01.CDS, GRMZM2G029573_T02.CDS, GRMZM2G029573_T03.CDS, GRMZM2G029573_T04.CDS, GRMZM2G147450_T03.CDS, GRMZM2G147450_T01.CDS, GRMZM2G147450_T02.CDS, GRMZM2G029573_T01.CDS, GRMZM2G003109_T01.CDS, GRMZM2G161337_T02.CDS, GRMZM2G161337_T01.CDS, GRMZM2G161337_T03.CDS, AC206201.3_FGT004.CDS, Potri.006G150600, Potri.018G066400, Potri.006G102000, Potri.016G119300, Potri.010G034800, Potri.012G097800, Potri.015G096400